One subsystem of 484882.0 (lanl/friendlyNets), a genome-scale metabolic model of Falsiroseomonas stagni: 20 reactions and 16 genes.
The model file names no subsystems; reactions are grouped by the subsystem or pathway that their identifiers have in BiGG, VMH, KEGG or MetaCyc, so a group may be only a fragment of its pathway.

1. phosphoenolpyruvate:D-arabinose-5-phosphate C-(1-carboxyvinyl)transferase (phosphate-hydrolysing, 2-carboxy-2-oxoethyl-forming), EC 2.5.1.55, 4.1.2.16
   H2O + Phosphoenolpyruvate + D-Arabinose5-phosphate => 3-Deoxy-D-manno-octulosonate8-phosphate + Phosphate  (cytosol)
   Genes: SFK61136.1

2. 3-Deoxy-D-manno-octulosonate-8-phosphate 8-phosphohydrolase, EC 3.1.3.45
   H2O + 3-Deoxy-D-manno-octulosonate8-phosphate => Phosphate + KDO  (cytosol)

3. CTP:3-deoxy-D-manno-octulosonate cytidylyltransferase, EC 2.7.7.38
   KDO + CTP => CMP-KDO + PPi + H+  (cytosol)
   Genes: SFK61125.1

4. CMP-3-deoxy-D-manno-oct-2-ulosonate:(KDO)-lipid IVA 3-deoxy-D-manno-oct-2-ulosonate transferase, EC 2.4.99.13
   KDO-lipid IV(A) + CMP-KDO <=> CMP + H+ + kdo2-lipid iva  (cytosol)
   Genes: SFK84347.1

5. Endotoxin Synthesis (lauroyl transferase), EC 2.3.1.-, 2.3.1.241
   kdo2-lipid iva + Dodecanoyl-ACP => Lauroyl-KDO2-lipid IV(A) + ACP  (cytosol)
   Genes: SFK23789.1

6. Endotoxin Synthesis (myristoyl transferase), EC 2.3.1.-
   Lauroyl-KDO2-lipid IV(A) + Myristoyl-ACP => kdo2-lipid a + ACP  (cytosol)

7. CMP-3-deoxy-D-manno-oct-2-ulosonate:lipid IVA 3-deoxy-D-manno-oct-2-ulosonate transferase, EC 2.4.99.12
   CMP-KDO + Lipid IV(A) <=> CMP + H+ + KDO-lipid IV(A)  (cytosol)
   Genes: SFK84347.1

8. D-glycero-beta-D-manno-heptose-7-phosphate aldose-ketose-isomerase, EC 5.3.1.28
   Sedoheptulose7-phosphate <=> D-Glycero-D-manno-heptose7-phosphate  (cytosol)
   Genes: SFK19679.1

9. ATP:D-glycero-beta-D-manno-heptose 7-phosphate 1-phosphotransferase, EC 2.7.1.167
   D-Glycero-D-manno-heptose7-phosphate + ATP => D-Glycero-D-manno-heptose1-7-bisphosphate + ADP + H+  (cytosol)
   Genes: SFK29726.1 or SFK29726.1

10. D-glycero-beta-D-manno-heptose 1,7-bisphosphate 7-phosphohydrolase, EC 3.1.3.82
   H2O + D-Glycero-D-manno-heptose1-7-bisphosphate => Phosphate + D-Glycero-D-manno-heptose1-phosphate  (cytosol)

11. ATP:D-glycero-beta-D-manno-heptose 1-phosphate adenylyltransferase, EC 2.7.7.70
   D-Glycero-D-manno-heptose1-phosphate + ATP => ADP-D-glycero-D-manno-heptose + PPi  (cytosol)
   Genes: SFK29726.1 or SFK29726.1

12. ADP-D-glycero-D-manno-heptose 6-epimerase, EC 5.1.3.20
   ADP-D-glycero-D-manno-heptose <=> ADP-L-glycero-D-manno-heptose  (cytosol)
   Genes: SFK74380.1

13. (R)-3-Hydroxytetradecanoly-[acyl-carrier-protein]:UDP-N-acetyl-glucosamine 3-O-(3-hydroxytetradecanoyl)transferase, EC 2.3.1.129
   UDP-N-acetylglucosamine + H+ + HMA => UDP-3-O-(beta-hydroxymyristoyl)-N-acetylglucosamine + ACP  (cytosol)
   Genes: SFK23898.1 or SFL17405.1 or SFK68533.1

14. UDP-3-O-[(3R)-3-hydroxymyristoyl]-N-acetylglucosamine amidohydrolase, EC 3.5.1.108
   UDP-3-O-(beta-hydroxymyristoyl)-N-acetylglucosamine + H2O <=> Acetate + UDP-3-O-(beta-hydroxymyristoyl)-D-glucosamine  (cytosol)
   Genes: SFK43260.1

15. (3R)-3-hydroxymyristoyl-[acyl-carrier protein]:UDP-3-O-[(3R)-3-hydroxymyristoyl]-alpha-D-glucosamine N-acetyltransferase, EC 2.3.1.191
   UDP-3-O-(beta-hydroxymyristoyl)-D-glucosamine + HMA => UDP-2,3-bis(3-hydroxytetradecanoyl)glucosamine + ACP  (cytosol)
   Genes: SFK68501.1

16. UDP-2,3-bis(3-hydroxytetradecanoyl)glucosamine:2,3-bis-(3-hydroxytetradecanoyl)-alpha-D-glucosaminyl-1-phosphate 2,3-bis(3-hydroxytetradecanoyl)-glucosaminyltransferase, EC 2.4.1.182
   UDP-2,3-bis(3-hydroxytetradecanoyl)glucosamine + Lipid X <=> UDP + Lipid A disaccharide  (cytosol)
   Genes: SFK67309.1

17. ATP:2,3,2',3'-tetrakis(3-hydroxytetradecanoyl)-D-glucosaminyl-beta-D-1,6-glucosaminyl-alpha-phosphate 4-O'-phosphotransferase, EC 2.7.1.130
   Lipid A disaccharide + ATP => Lipid IV(A) + ADP + H+  (cytosol)
   Genes: SFK84330.1

18. UDP-2,3-bis[(3R)-3-hydroxymyristoyl]-alpha-D-glucosamine 2,3-bis[(3R)-3-hydroxymyristoyl]-beta-D-glucosaminyl 1-phosphate phosphohydrolase, EC 3.6.1.54
   H2O + UDP-2,3-bis(3-hydroxytetradecanoyl)glucosamine => 2 H+ + UMP + Lipid X  (cytosol)
   Genes: SFK68550.1

19. D-glycero-alpha-D-manno-heptose 7-phosphate aldose-ketose-isomerase, EC 5.3.1.28
   Sedoheptulose7-phosphate <=> (5R)-5-[(1R)-1-hydroxy-2-(phosphonatooxy)ethyl]-alpha-D-lyxopyranose  (cytosol)
   Genes: SFK19679.1

20. ATP:D-glycero-alpha-D-manno-heptose 7-phosphate 1-phosphotransferase, EC 2.7.1.168
   ATP + (5R)-5-[(1R)-1-hydroxy-2-(phosphonatooxy)ethyl]-alpha-D-lyxopyranose => (5R)-5-[(1R)-1-hydroxy-2-(phosphonatooxy)ethyl]-1-O-phosphonato-alpha-D-lyxopyranose + ADP + H+  (cytosol)
   Genes: SFK19774.1

Genes: SFK84330.1, SFK61136.1, SFK29726.1, SFK67309.1, SFK68501.1, SFK19679.1, SFK43260.1, SFK61125.1, SFK23789.1, SFK84347.1, SFK23898.1, SFL17405.1, SFK68533.1, SFK68550.1, SFK74380.1, SFK19774.1

Subsystem: Lipopolysaccharide biosynthesis